Terpenoid backbone biosynthesis in Helicobacter pylori Puno120
Subsystem of AGORA2 Helicobacter pylori Puno120, a genome-scale metabolic model of Helicobacter pylori Puno120, version 2.01. It holds 14 reactions and 9 genes.
Reactions are grouped by the subsystem they have in other AGORA2 strains.

reaction | equation | compartment | EC | gene rule | PMID
1-deoxy-D-xylulose 5-phosphate synthase | Glyceraldehyde 3-phosphate + H+ + Pyruvate -> CO2 + 1-deoxy-D-xylulose 5-phosphate | cytoplasm | 4.1.3.37 | 1055528.4.355.peg | -
1-deoxy-D-xylulose reductoisomerase, reversible | 1-deoxy-D-xylulose 5-phosphate + H+ + NADPH <-> 2-C-methyl-D-erythritol 4-phosphate + NADP+ | cytoplasm | 1.1.1.267 | HPPN120_RS01055 or WP_000260814.1 | -
2-C-methyl-D-erythritol 4-phosphate cytidylyltransferase | 2-C-methyl-D-erythritol 4-phosphate + CTP + H+ -> 4-(cytidine 5-diphospho)-2-C-methyl-D-erythritol + Diphosphate | cytoplasm | 2.7.7.60 | HPPN120_RS02100 | -
4-(cytidine 5-diphospho)-2-C-methyl-D-erythritol kinase | 4-(cytidine 5-diphospho)-2-C-methyl-D-erythritol + ATP -> 2-phospho-4-(cytidine 5-diphospho)-2-C-methyl-D-erythritol + ADP + H+ | cytoplasm | 2.7.1.148 | HPPN120_RS06805 | -
2-C-methyl-D-erythritol 2,4-cyclodiphosphate synthase | 2-phospho-4-(cytidine 5-diphospho)-2-C-methyl-D-erythritol -> 2-C-methyl-D-erythritol 2,4-cyclodiphosphate + CMP | cytoplasm | 4.6.1.12 | HPPN120_RS02100 | -
2C-methyl-D-erythritol 2,4 cyclodiphosphate dehydratase | 2-C-methyl-D-erythritol 2,4-cyclodiphosphate + NADH -> 1-hydroxy-2-methyl-2-(E)-butenyl 4-diphosphate + H2O + NAD+ | cytoplasm | 1.17.7.1 | HPPN120_RS02970 | -
1-hydroxy-2-methyl-2-(E)-butenyl 4-diphosphate reductase (dmpp) | 1-hydroxy-2-methyl-2-(E)-butenyl 4-diphosphate + H+ + NADH -> Dimethylallyl diphosphate + H2O + NAD+ | cytoplasm | 1.17.1.2 | WP_000403582.1 or HPPN120_RS04910 | -
4-hydroxy-3-methylbut-2-enyl diphosphate reductase (NADP), reversible | 1-hydroxy-2-methyl-2-(E)-butenyl 4-diphosphate + H+ + NADPH <-> Dimethylallyl diphosphate + H2O + NADP+ | cytoplasm | 1.17.1.2 | WP_000403582.1 or HPPN120_RS04910 | -
dimethylallyl-diphosphate:leachianone-G 2-dimethylallyltransferase | Dimethylallyl diphosphate + Leachianone G <-> Diphosphate + Sophoraflavanone G | cytoplasm | - | HPPN120_RS06650 | -
1-hydroxy-2-methyl-2-(E)-butenyl 4-diphosphate reductase (ipdp) | 1-hydroxy-2-methyl-2-(E)-butenyl 4-diphosphate + H+ + NADH -> H2O + Isopentenyl diphosphate + NAD+ | cytoplasm | 1.17.1.2 | HPPN120_RS04910 or WP_000403582.1 | -
all-trans-Heptaprenyltransferase | all-trans-Heptaprenyl diphosphate + Isopentenyl diphosphate -> all-trans-Octaprenyl diphosphate + Diphosphate | cytoplasm | 2.5.1.90 | - | -
trans-hexaprenyltranstransferase | all-trans-Hexaprenyl diphosphate + Isopentenyl diphosphate -> all-trans-Heptaprenyl diphosphate + Diphosphate | cytoplasm | 2.5.1.30 | - | -
Hexaprenyl-pyrophosphate-synthase | Farnesyl diphosphate + 3 Isopentenyl diphosphate -> all-trans-Hexaprenyl diphosphate + 3 Diphosphate | cytoplasm | 2.5.1.83 | - | -
isopentenyl-diphosphateNAD(P)+ oxidoreductase | 1-hydroxy-2-methyl-2-(E)-butenyl 4-diphosphate + H+ + NADPH -> H2O + Isopentenyl diphosphate + NADP+ | cytoplasm | 1.17.1.2 | WP_000403582.1 or HPPN120_RS04910 | -

Genes: HPPN120_RS06805, WP_000403582.1, HPPN120_RS04910, HPPN120_RS01055, WP_000260814.1, 1055528.4.355.peg, HPPN120_RS06650, HPPN120_RS02970, HPPN120_RS02100